Histidine metabolism in Streptococcus thermophilus
Subsystem of . (ModelSEED/MicrobiomeNotebooks), a genome-scale metabolic model of Streptococcus thermophilus. It holds 12 reactions and 12 genes.
The model file names no subsystems; reactions are grouped by the subsystem or pathway that their identifiers have in BiGG, VMH, KEGG or MetaCyc, so a group may be only a fragment of its pathway.

1. 5-Amino-2-oxopentanoate:2-oxoglutarate aminotransferase, EC 2.6.1.9
   2-Oxoglutarate + L-histidinol-phosphate <-> L-Glutamate + imidazole acetol-phosphate  (cytosol)
   Genes: KJODLM_07245

2. 1-(5-phospho-D-ribosyl)-ATP:diphosphate phospho-alpha-D-ribosyl-transferase, EC 2.4.2.17
   ATP + PRPP -> PPi + H+ + Phosphoribosyl-ATP  (cytosol)
   Genes: KJODLM_07235 or KJODLM_07240 or KJODLM_07235

3. Phosphoribosyl-ATP pyrophosphohydrolase, EC 3.6.1.31
   H2O + Phosphoribosyl-ATP -> PPi + 2 H+ + Phosphoribosyl-AMP  (cytosol)
   Genes: KJODLM_07200

4. 1-(5-phospho-D-ribosyl)-AMP 1,6-hydrolase, EC 3.5.4.19
   H2O + Phosphoribosyl-AMP <-> phosphoribosylformiminoaicar-phosphate  (cytosol)
   Genes: KJODLM_07205

5. N-(5'-Phospho-D-ribosylformimino)-5-amino-1- (5''-phospho-D-ribosyl)-4-imidazolecarboxamide ketol-isomerase, EC 5.3.1.16
   H+ + phosphoribosylformiminoaicar-phosphate <-> phosphoribulosylformimino-AICAR-phosphate  (cytosol)
   Genes: KJODLM_07215

6. Imidazole-glycerol-3-phosphate synthase, EC 2.4.2.-, 4.1.3.-, 4.3.2.10
   L-Glutamine + phosphoribulosylformimino-AICAR-phosphate -> L-Glutamate + 2 H+ + D-erythro-imidazol-glycerol-phosphate + AICAR  (cytosol)
   Genes: KJODLM_07220 and KJODLM_07210 and KJODLM_07210

7. D-erythro-1-(Imidazol-4-yl)glycerol 3-phosphate hydro-lyase, EC 4.2.1.19
   D-erythro-imidazol-glycerol-phosphate -> H2O + imidazole acetol-phosphate  (cytosol)
   Genes: KJODLM_07225

8. 4,5-Dihydro-4-oxo-5-imidazolepropanoate hydro-lyase, EC 4.2.1.49
   H+ + 4-Imidazolone-5-propanoate <-> H2O + Urocanate  (cytosol)
   Genes: KJODLM_07700

9. L-Histidinol-phosphate phosphohydrolase, EC 3.1.3.15
   H2O + L-histidinol-phosphate -> Phosphate + L-Histidinol  (cytosol)

10. L-Histidinol:NAD+ oxidoreductase, EC 1.1.1.23
   NAD + L-Histidinol <-> NADH + H+ + L-Histidinal  (cytosol)
   Genes: KJODLM_07230

11. L-Histidinal:NAD+ oxidoreductase, EC 1.1.1.23
   H2O + NAD + L-Histidinal -> NADH + 2 H+ + L-Histidine  (cytosol)
   Genes: KJODLM_07230

12. L-histidine ammonia-lyase (urocanate-forming), EC 4.3.1.3
   L-Histidine -> NH3 + Urocanate  (cytosol)
   Genes: KJODLM_07690

Genes: KJODLM_07245, KJODLM_07690, KJODLM_07235, KJODLM_07240, KJODLM_07230, KJODLM_07205, KJODLM_07215, KJODLM_07220, KJODLM_07210, KJODLM_07200, KJODLM_07700, KJODLM_07225